A KEGG organism pathway
Organism: Helicobacter pylori 52 (Prokaryotes > Bacteria > Campylobacterota > Helicobacter)
Derived from the reference map by orthology, which does not show that the pathway is active here.

[Reactions]
L-Methionine => S-Adenosyl-L-methionine. Orthophosphate + Diphosphate + S-Adenosyl-L-methionine <=> ATP + L-Methionine + H2O (R00177, EC 2.5.1.6). Catalysed by S-adenosylmethionine synthetase: HPKB_0205.
3-Dehydroshikimate => 3,5-Dehydroshikimate. 3-Dehydroshikimate + NADP+ <=> 3,5-Dehydroshikimate + NADPH + H+ (R12885, EC 1.1.1.25). Catalysed by shikimate dehydrogenase: aroE (HPKB_1184).

The pathway described above: Biosynthesis of various plant secondary metabolites - Helicobacter pylori 52
KEGG pathway hpz00999
Class: Metabolism > Biosynthesis of other secondary metabolites
